One subsystem of output (mishakula-group/BioEMMA_article), a genome-scale metabolic model of an organism or community that the file does not name: 3 reactions and 1 gene.

reaction | equation | compartment | EC | gene rule | PMID
rxn04674 | S-Adenosyl-L-methionine + Demethylphylloquinone → H+ + S-Adenosyl-homocysteine + Vitamin K1 | cytosol | 2.1.1.163 | BJKHBEAE_03108 | -
S-adenosylmethione:2-demthylmenaquinole methyltransferase (menaquinone 8) | S-Adenosyl-L-methionine + 2-Demethylmenaquinol 8 → H+ + S-Adenosyl-homocysteine + Menaquinol 8 | cytosol | 2.1.1.163 | BJKHBEAE_03108 | -
RXN-9220 | S-Adenosyl-L-methionine + 2-[(2E,6E,10E,14E,18E)-3,7,11,15,19,23-hexamethyltetracosa-2,6,10,14,18,22-hexaen-1-yl]naphthalene-1,4-diol → H+ + S-Adenosyl-homocysteine + Menaquinol6 | cytosol | 2.1.1.163 | BJKHBEAE_03108 | -

Subsystem: menaquinol-4 biosynthesis I